Gut microbiome atlas model msp_1789: Transport
Organism: Alloprevotella tannerae (metagenomic species pangenome msp_1789)
124 reactions.
The model file names no subsystems; reactions are grouped by the subsystem or pathway that their identifiers have in BiGG, VMH, KEGG or MetaCyc, so a group may be only a fragment of its pathway.

reaction | equation | compartment | EC | gene rule | PMID
rxn08997: NMN transport via diffusion (extracellular to periplasm) | Nicotinamide ribonucleotide [extracellular] <=> Nicotinamide ribonucleotide [cytosol] | several | - | - | -
t_Nicotinamide ribonucleotide | Nicotinamide ribonucleotide [boundary] <=> Nicotinamide ribonucleotide [cytosol] | several | - | - | -
rxn10141: NMN transport via NMN glycohydrolase | H2O [cytosol] + Nicotinamide ribonucleotide [extracellular] => H+ [cytosol] + ribose-5-phosphate [cytosol] + Nicotinamide [cytosol] | several | 3.2.2.14 | - | -
t_Nicotinamide | Nicotinamide [boundary] <=> Nicotinamide [cytosol] | several | - | - | -
t_Cl | Cl- [boundary] <=> Cl- [cytosol] | several | - | - | -
t_Sulfate | Sulfate [boundary] <=> Sulfate [cytosol] | several | - | - | -
t_Cu2+ | Cu2+ [boundary] <=> Cu2+ [cytosol] | several | - | - | -
t_Mg | Mg [boundary] <=> Mg [cytosol] | several | - | - | -
t_Ca2+ | Ca2+ [boundary] <=> Ca2+ [cytosol] | several | - | - | -
t_NH3 | NH3 [boundary] <=> NH3 [cytosol] | several | - | - | -
t_H2O | H2O [boundary] <=> H2O [cytosol] | several | - | - | -
t_Biomass | Biomass [boundary] <=> Biomass [cytosol] | several | - | - | -
t_Butyrate | Butyrate [boundary] <=> Butyrate [cytosol] | several | - | - | -
t_Formate | Formate [boundary] <=> Formate [cytosol] | several | - | - | -
t_Nitrite | Nitrite [boundary] <=> Nitrite [cytosol] | several | - | - | -
t_Phosphate | Phosphate [boundary] <=> Phosphate [cytosol] | several | - | - | -
t_O2 | O2 [boundary] <=> O2 [cytosol] | several | - | - | -
t_D-Glucose | D-Glucose [boundary] <=> D-Glucose [cytosol] | several | - | - | -
t_CO2 | CO2 [boundary] <=> CO2 [cytosol] | several | - | - | -
t_Acetate | Acetate [boundary] <=> Acetate [cytosol] | several | - | - | -
t_Succinate | Succinate [boundary] <=> Succinate [cytosol] | several | - | - | -
t_H2S | H2S [boundary] <=> H2S [cytosol] | several | - | - | -
t_Fe2 | Fe2+ [boundary] <=> Fe2+ [cytosol] | several | - | - | -
t_fe3 | fe3 [boundary] <=> fe3 [cytosol] | several | - | - | -
t_Adenosine | Adenosine [boundary] <=> Adenosine [cytosol] | several | - | - | -
t_AMP | AMP [boundary] <=> AMP [cytosol] | several | - | - | -
t_Amylotriose | Amylotriose [boundary] <=> Amylotriose [cytosol] | several | - | - | -
t_Cytidine | Cytidine [boundary] <=> Cytidine [cytosol] | several | - | - | -
t_DAlanine | D-Alanine [boundary] <=> D-Alanine [cytosol] | several | - | - | -
t_Deoxyguanosine | Deoxyguanosine [boundary] <=> Deoxyguanosine [cytosol] | several | - | - | -
t_Deoxyinosine | Deoxyinosine [boundary] <=> Deoxyinosine [cytosol] | several | - | - | -
t_Deoxyuridine | Deoxyuridine [boundary] <=> Deoxyuridine [cytosol] | several | - | - | -
t_DRibose | D-Ribose [boundary] <=> D-Ribose [cytosol] | several | - | - | -
t_Glycerol | Glycerol [boundary] <=> Glycerol [cytosol] | several | - | - | -
t_GSH | GSH [boundary] <=> GSH [cytosol] | several | - | - | -
t_Guanine | Guanine [boundary] <=> Guanine [cytosol] | several | - | - | -
t_Heme | Heme [boundary] <=> Heme [cytosol] | several | - | - | -
t_Homocysteine | Homocysteine [boundary] <=> Homocysteine [cytosol] | several | - | - | -
t_HYXN | HYXN [boundary] <=> HYXN [cytosol] | several | - | - | -
t_Inosine | Inosine [boundary] <=> Inosine [cytosol] | several | - | - | -
t_LACT | LACT [boundary] <=> LACT [cytosol] | several | - | - | -
t_LAlanine | L-Alanine [boundary] <=> L-Alanine [cytosol] | several | - | - | -
t_LArginine | L-Arginine [boundary] <=> L-Arginine [cytosol] | several | - | - | -
t_LAsparagine | L-Asparagine [boundary] <=> L-Asparagine [cytosol] | several | - | - | -
t_LAspartate | L-Aspartate [boundary] <=> L-Aspartate [cytosol] | several | - | - | -
t_LCysteine | L-Cysteine [boundary] <=> L-Cysteine [cytosol] | several | - | - | -
t_LGlutamate | L-Glutamate [boundary] <=> L-Glutamate [cytosol] | several | - | - | -
t_LGlutamine | L-Glutamine [boundary] <=> L-Glutamine [cytosol] | several | - | - | -
t_LHistidine | L-Histidine [boundary] <=> L-Histidine [cytosol] | several | - | - | -
t_LInositol | L-Inositol [boundary] <=> L-Inositol [cytosol] | several | - | - | -
t_LIsoleucine | L-Isoleucine [boundary] <=> L-Isoleucine [cytosol] | several | - | - | -
t_LLeucine | L-Leucine [boundary] <=> L-Leucine [cytosol] | several | - | - | -
t_LLysine | L-Lysine [boundary] <=> L-Lysine [cytosol] | several | - | - | -
t_LMethionine | L-Methionine [boundary] <=> L-Methionine [cytosol] | several | - | - | -
t_LPhenylalanine | L-Phenylalanine [boundary] <=> L-Phenylalanine [cytosol] | several | - | - | -
t_LThreonine | L-Threonine [boundary] <=> L-Threonine [cytosol] | several | - | - | -
t_LTryptophan | L-Tryptophan [boundary] <=> L-Tryptophan [cytosol] | several | - | - | -
t_LTyrosine | L-Tyrosine [boundary] <=> L-Tyrosine [cytosol] | several | - | - | -
t_LValine | L-Valine [boundary] <=> L-Valine [cytosol] | several | - | - | -
t_Maltose | Maltose [boundary] <=> Maltose [cytosol] | several | - | - | -
t_Niacin | Niacin [boundary] <=> Niacin [cytosol] | several | - | - | -
t_PPi | PPi [boundary] <=> PPi [cytosol] | several | - | - | -
t_XAN | XAN [boundary] <=> XAN [cytosol] | several | - | - | -
t_5Deoxyadenosine | 5'-Deoxyadenosine [boundary] <=> 5'-Deoxyadenosine [cytosol] | several | - | - | -
t_Acetoacetate | Acetoacetate [boundary] <=> Acetoacetate [cytosol] | several | - | - | -
t_Citrate | Citrate [boundary] <=> Citrate [cytosol] | several | - | - | -
t_CysGly | Cys-Gly [boundary] <=> Cys-Gly [cytosol] | several | - | - | -
t_Glycine | Glycine [boundary] <=> Glycine [cytosol] | several | - | - | -
t_LProline | L-Proline [boundary] <=> L-Proline [cytosol] | several | - | - | -
t_Maltohexaose | Maltohexaose [boundary] <=> Maltohexaose [cytosol] | several | - | - | -
t_NAcetylDglucosamine | N-Acetyl-D-glucosamine [boundary] <=> N-Acetyl-D-glucosamine [cytosol] | several | - | - | -
t_Putrescine | Putrescine [boundary] <=> Putrescine [cytosol] | several | - | - | -
t_Riboflavin | Riboflavin [boundary] <=> Riboflavin [cytosol] | several | - | - | -
t_Spermidine | Spermidine [boundary] <=> Spermidine [cytosol] | several | - | - | -
t_Thiamin | Thiamin [boundary] <=> Thiamin [cytosol] | several | - | - | -
t_TRHL | TRHL [boundary] <=> TRHL [cytosol] | several | - | - | -
t_Uracil | Uracil [boundary] <=> Uracil [cytosol] | several | - | - | -
t_Uridine | Uridine [boundary] <=> Uridine [cytosol] | several | - | - | -
t_Mn2+ | Mn2+ [boundary] <=> Mn2+ [cytosol] | several | - | - | -
t_Fumarate | Fumarate [boundary] <=> Fumarate [cytosol] | several | - | - | -
t_Oxidized glutathione | Oxidized glutathione [boundary] <=> Oxidized glutathione [cytosol] | several | - | - | -
t_Adenine | Adenine [boundary] <=> Adenine [cytosol] | several | - | - | -
t_4-Hydroxybenzoate | 4-Hydroxybenzoate [boundary] <=> 4-Hydroxybenzoate [cytosol] | several | - | - | -
t_Co2+ | Co2+ [boundary] <=> Co2+ [cytosol] | several | - | - | -
t_D-Glutamate | D-Glutamate [boundary] <=> D-Glutamate [cytosol] | several | - | - | -
t_Chorismate | Chorismate [boundary] <=> Chorismate [cytosol] | several | - | - | -
t_Folate | Folate [boundary] <=> Folate [cytosol] | several | - | - | -
t_Siroheme | Siroheme [boundary] <=> Siroheme [cytosol] | several | - | - | -
t_Menaquinone 7 | Menaquinone 7 [boundary] <=> Menaquinone 7 [cytosol] | several | - | - | -
rxn13727: NADH dehydrogenase (menaquinone-7 & 4 protons) | NADH [cytosol] + 5 H+ [cytosol] + Menaquinone 7 [cytosol] => NAD [cytosol] + mql7 [cytosol] + 4 H+ [extracellularC] | several | 1.6.5.3 | - | -
rxn13735: Nitrite Reductase | 3 mql7 [cytosol] + 2 H+ [extracellular] + Nitrite [extracellular] => 3 Menaquinone 7 [cytosol] + NH3 [extracellular] + 2 H2O [extracellular] | several | 1.7.2.2 | - | -
rxn12665: NADH dehydrogenase (Menaquinone 7 & 2 protons) | NADH [cytosol] + 3 H+ [cytosol] + Menaquinone 7 [cytosol] => NAD [cytosol] + mql7 [cytosol] + 2 H+ [extracellularC] | several | - | - | -
t_2-Demethylmenaquinone 8 | 2-Demethylmenaquinone 8 [boundary] <=> 2-Demethylmenaquinone 8 [cytosol] | several | - | - | -
rxn08974: NADH dehydrogenase (demethylmenaquinone-8 & 3 protons) (periplasm) | NADH [cytosol] + 2-Demethylmenaquinone 8 [cytosol] + H+ [extracellularC] => NAD [cytosol] + 2-Demethylmenaquinol 8 [cytosol] | several | 1.6.5.3 | - | -
rxn10124: NADH dehydrogenase (demethylmenaquinone-8 & 2.8 protons) | NADH [cytosol] + 3.8 H+ [cytosol] + 2-Demethylmenaquinone 8 [cytosol] => NAD [cytosol] + 2-Demethylmenaquinol 8 [cytosol] + 2.8 H+ [extracellularC] | several | 1.6.5.3 | - | -
t_Menaquinone 8 | Menaquinone 8 [boundary] <=> Menaquinone 8 [cytosol] | several | - | - | -
rxn08973: NADH dehydrogenase (menaquinone-8 & 3 protons) (periplasm) | NADH [cytosol] + 4 H+ [cytosol] + Menaquinone 8 [cytosol] => NAD [cytosol] + Menaquinol 8 [cytosol] + 3 H+ [extracellularC] | several | 1.6.5.3 | - | -
rxn10123: NADH dehydrogenase (menaquinone-8 & 2 protons) | NADH [cytosol] + 3 H+ [cytosol] + Menaquinone 8 [cytosol] => NAD [cytosol] + Menaquinol 8 [cytosol] + 2 H+ [extracellularC] | several | 1.6.5.3 | - | -
t_Ubiquinone-8 | Ubiquinone-8 [boundary] <=> Ubiquinone-8 [cytosol] | several | - | - | -
t_2-Oxobutyrate | 2-Oxobutyrate [boundary] <=> 2-Oxobutyrate [cytosol] | several | - | - | -
t_ABEE | ABEE [boundary] <=> ABEE [cytosol] | several | - | - | -
t_Glycerol-3-phosphate | Glycerol-3-phosphate [boundary] <=> Glycerol-3-phosphate [cytosol] | several | - | - | -
t_H+ | H+ [boundary] <=> H+ [cytosol] | several | - | - | -
t_PAN | PAN [boundary] <=> PAN [cytosol] | several | - | - | -
t_Pyridoxal phosphate | Pyridoxal phosphate [boundary] <=> Pyridoxal phosphate [cytosol] | several | - | - | -
t_Zn2+ | Zn2+ [boundary] <=> Zn2+ [cytosol] | several | - | - | -
t_1,2-Diacyl-sn-glycerol dioctadecanoyl | 1,2-Diacyl-sn-glycerol dioctadecanoyl [boundary] <=> 1,2-Diacyl-sn-glycerol dioctadecanoyl [cytosol] | several | - | - | -
t_meso-2,6-Diaminopimelate | meso-2,6-Diaminopimelate [boundary] <=> meso-2,6-Diaminopimelate [cytosol] | several | - | - | -
t_L-Serine | L-Serine [boundary] <=> L-Serine [cytosol] | several | - | - | -
t_D-Fructose | D-Fructose [boundary] <=> D-Fructose [cytosol] | several | - | - | -
t_beta D-Galactose | beta D-Galactose [boundary] <=> beta D-Galactose [cytosol] | several | - | - | -
t_L-Fucose | L-Fucose [boundary] <=> L-Fucose [cytosol] | several | - | - | -
t_Starch | Starch [boundary] <=> Starch [cytosol] | several | - | - | -
t_octanoate | octanoate [boundary] <=> octanoate [cytosol] | several | - | - | -
t_Amylose | Amylose [boundary] <=> Amylose [cytosol] | several | - | - | -
t_Isovaleric_acid | Isovaleric acid [boundary] <=> Isovaleric acid [cytosol] | several | - | - | -
t_H2O2 | H2O2 [boundary] <=> H2O2 [cytosol] | several | - | - | -
rxn08972: NADH dehydrogenase (ubiquinone-8 & 3 protons) (periplasm) | NADH [cytosol] + 4 H+ [cytosol] + Ubiquinone-8 [cytosol] => NAD [cytosol] + Ubiquinol-8 [cytosol] + 3 H+ [extracellularC] | several | 1.6.5.3 | - | -
rxn06111: NADH:ubiquinone oxidoreductase | QH2 [cytosol] => Q [cytosol] + 2 H+ [extracellularC] | several | 1.6.5.3, 1.6.99.3 | - | -
rxn13726: NADH dehydrogenase (ubiquinone-8 & 4 protons) | NADH [cytosol] + 5 H+ [cytosol] + Ubiquinone-8 [cytosol] => NAD [cytosol] + Ubiquinol-8 [cytosol] + 4 H+ [extracellularC] | several | 1.6.5.3 | - | -
rxn10122: NADH dehydrogenase (ubiquinone-8 & 3.5 protons) | NADH [cytosol] + 4.5 H+ [cytosol] + Ubiquinone-8 [cytosol] => NAD [cytosol] + Ubiquinol-8 [cytosol] + 3.5 H+ [extracellularC] | several | 1.6.5.3 | - | -
t_Sulfite | Sulfite [boundary] <=> Sulfite [cytosol] | several | - | - | -
rxn13734: Nitrite Reductase | 3 methymenaquinol 7 [cytosol] + 2 H+ [extracellular] + Nitrite [extracellular] => 3 methylmenaquinone 7 [cytosol] + NH3 [extracellular] + 2 H2O [extracellular] | several | 1.7.2.2 | - | -
rxn13729: NADH dehydrogenase (methylmenaquinone-7 & 4 protons) | NADH [cytosol] + 5 H+ [cytosol] + methylmenaquinone 7 [cytosol] => NAD [cytosol] + methymenaquinol 7 [cytosol] + 4 H+ [extracellularC] | several | 1.6.5.3 | - | -